AGORA2 Corynebacterium ulcerans 809: Glutathione metabolism
Organism: Corynebacterium ulcerans 809
3 reactions and 6 genes.

- L-cysteinylglycine + Water → L-cysteine + Glycine in the cytosol. Alanyl Aminopeptidase (Cys-Gly) (EC 3.4.11.1, 3.4.11.2, 3.4.11.23, 3.4.13.-, 3.4.13.18), encoded by (g.3796.peg.561 or g.3796.peg.1463) or g.3796.peg.803 or g.3796.peg.757 or g.3796.peg.19.
- L-cysteinylglycine + L-glutamate → Reduced glutathione + Water in the cytosol. Gamma-glutamyltransferase (EC 2.3.2.2), no gene assigned.
- 2 Reduced glutathione + Hydrogen peroxide → Oxidized glutathione + 2 Water in the cytosol. Glutathione Peroxidase (EC 1.11.1.9), encoded by g.3796.peg.710 or g.3796.peg.710.